Peptidoglycan biosynthesis in Rickettsia prowazekii str. Dachau
Subsystem of Path2Models BMID000000140536, a genome-scale metabolic model of Rickettsia prowazekii str. Dachau. It holds 13 reactions and 9 genes.
The model assigns no subsystems; reactions are grouped by the KEGG pathway of their KEGG reaction, so a group may be only a fragment of its pathway. Arrows are two-way because the pipeline did not curate directions.

1. UDP-N-acetylmuramoyl-L-alanyl-D-glutamyl-meso-2,6-diaminoheptanedioate:D-alanyl-D-alanine ligase(ADP-forming) (MNXR5251_i), EC 6.3.2.10, 6.3.2.15
   H(+) + UDP-N-acetylmuramoyl-L-alanyl-D-glutamyl-6-carboxy-L-lysyl-D-alanyl-D-alanine + ADP + phosphate ⇌ UDP-N-acetylmuramoyl-L-alanyl-D-gamma-glutamyl-meso-2,6-diaminoheptanedioate(4-) + ATP + D-alanyl-D-alanine  (intracellular)
   Genes: MA3_02890
   KEGG R04617

2. D-alanine:D-alanine ligase (ADP-forming) (MNXR614_i), EC 6.3.2.4
   H(+) + D-alanyl-D-alanine + ADP + phosphate ⇌ 2 D-alanine zwitterion + ATP  (intracellular)
   Genes: MA3_01225
   KEGG R01150

3. UDP-N-acetylmuramoyl-L-alanyl-D-glutamyl-L-lysine:alanyl-D-alanine ligase (ADP-forming) (MNXR56012_i), EC 6.3.2.10
   H(+) + ADP + UDP-N-acetyl-alpha-D-muramoyl-L-alanyl-gamma-D-glutamyl-L-lysyl-D-alanyl-D-alanine + phosphate ⇌ ATP + D-alanyl-D-alanine + UDP-N-acetylmuramoyl-L-alanyl-D-gamma-glutamyl-L-lysine(3-)  (intracellular)
   Genes: MA3_02890
   KEGG R04573

4. UDP-N-acetylmuramoyl-L-alanyl-D-glutamate:(L)-meso-2,6-diaminoheptanedioate gamma-ligase (ADP-forming) (MNXR5186_i), EC 6.3.2.13
   H(+) + UDP-N-acetylmuramoyl-L-alanyl-D-gamma-glutamyl-meso-2,6-diaminoheptanedioate(4-) + ADP + phosphate ⇌ ATP + meso-2,6-diaminopimelic acid dizwitterion + UDP-N-acetylmuramoyl-L-alanyl-D-glutamate(4-)  (intracellular)
   Genes: MA3_02895
   KEGG R02788

5. UDP-N-acetylmuramoyl-L-alanine:D-glutamate ligase(ADP-forming) (MNXR5205_i), EC 6.3.2.9
   H(+) + ADP + phosphate + UDP-N-acetylmuramoyl-L-alanyl-D-glutamate(4-) ⇌ UDP-N-acetylmuramoyl-L-alaninate(3-) + ATP + D-glutamate  (intracellular)
   Genes: MA3_02015
   KEGG R02783

6. UDP-N-acetylmuramate:L-alanine ligase (ADP-forming) (MNXR55986_i), EC 6.3.2.8
   H(+) + UDP-N-acetylmuramoyl-L-alaninate(3-) + ADP + phosphate ⇌ ATP + L-alanine zwitterion + UDP-N-acetyl-alpha-D-muramate  (intracellular)
   Genes: MA3_01215
   KEGG R03193

7. UDP-N-acetylmuramate:NADP+ oxidoreductase (MNXR56251_i), EC 1.1.1.158
   H(+) + NADH(2-) + UDP-N-acetyl-3-O-(1-carboxylatovinyl)-alpha-D-glucosamine ⇌ UDP-N-acetyl-alpha-D-muramate + NAD(+)  (intracellular)
   Genes: MA3_01220
   KEGG R03191

8. UDP-N-acetylmuramate:NADP+ oxidoreductase (MNXR55988_i), EC 1.1.1.158
   H(+) + UDP-N-acetyl-3-O-(1-carboxylatovinyl)-alpha-D-glucosamine + NADPH ⇌ NADP(+) + UDP-N-acetyl-alpha-D-muramate  (intracellular)
   Genes: MA3_01220
   KEGG R03192

9. UDP-N-acetyl-D-glucosamine:N-acetyl-alpha-D-muramyl(oyl-L-Ala-gamma-D-Glu-L-Lys-D-Ala-D-Ala)-diphosphoundecaprenol 4-beta-N-acetylglucosaminlytransferase (MNXR55984_i), EC 2.4.1.227
   H(+) + undecaprenyldiphosphonato-N-acetyl-(N-acetylglucosaminyl)muramoyl-L-alanyl-gamma-D-glutamyl-L-lysyl-D-alanyl-D-alanine + UDP ⇌ undecaprenyldiphosphonato-N-acetylmuramoyl-L-alanyl-D-gamma-glutamyl-L-lysyl-D-alanyl-D-alanine + UDP-N-acetyl-alpha-D-glucosamine(2-)  (intracellular)
   Genes: MA3_02025
   KEGG R05662, R06173

10. UDPMurAc(oyl-L-Ala-D-gamma-Glu-L-Lys-D-Ala-D-Ala):undecaprenyl-phosphate phospho-N-acetylmuramoyl-pentapeptide-transferase (MNXR59903_i), EC 2.7.8.13
   undecaprenyldiphosphonato-N-acetylmuramoyl-L-alanyl-D-gamma-glutamyl-L-lysyl-D-alanyl-D-alanine + UMP(2-) ⇌ UDP-N-acetyl-alpha-D-muramoyl-L-alanyl-gamma-D-glutamyl-L-lysyl-D-alanyl-D-alanine + ditrans,octacis-undecaprenyl phosphate  (intracellular)
   Genes: MA3_02885
   KEGG R05629

11. UDP-N-acetylmuramoyl-L-alanyl-gamma-D-glutamyl-meso-2,6-diaminopimeloyl-D-alanyl-D-alanine:undecaprenyl-phosphate phospho-N-acetylmuramoyl-pentapeptide-transferase (MNXR36199_i), EC 2.7.8.13
   UDP-N-acetylmuramoyl-L-alanyl-D-glutamyl-6-carboxy-L-lysyl-D-alanyl-D-alanine + ditrans,octacis-undecaprenyl phosphate ⇌ N-acetylmuramoyl-L-alanyl-D-glutamyl-meso-2,6-diaminopimelyl-D-alanyl-D-alanine-diphosphoundecaprenol + UMP(2-)  (intracellular)
   Genes: MA3_02885
   KEGG R05630

12. UDP-N-acetyl-D-glucosamine:undecaprenyl-diphospho-N-acetylmuramoyl-L-alanyl-gamma-D-glutamyl-meso-2,6-diaminopimeloyl-D-alanyl-D-alanine 4-beta-N-acetylglucosaminlytransferase (MNXR55985_i), EC 2.4.1.227
   H(+) + N-acetylmuramoyl-L-alanyl-D-glutamyl-meso-2,6-diaminopimelyl-D-alanyl-D-alanine-diphosphoundecaprenyl-N-acetylglucosamine + UDP ⇌ N-acetylmuramoyl-L-alanyl-D-glutamyl-meso-2,6-diaminopimelyl-D-alanyl-D-alanine-diphosphoundecaprenol + UDP-N-acetyl-alpha-D-glucosamine(2-)  (intracellular)
   Genes: MA3_02025
   KEGG R05032, R06174

13. Phosphoenolpyruvate:UDP-N-acetyl-D-glucosamine 1-carboxyvinyl-transferase (MNXR55980_i), EC 2.5.1.7
   UDP-N-acetyl-alpha-D-glucosamine(2-) + phosphoenolpyruvate ⇌ UDP-N-acetyl-3-O-(1-carboxylatovinyl)-alpha-D-glucosamine + phosphate  (intracellular)
   Genes: MA3_02815
   KEGG R00660